One subsystem of EMBL GEMs Campylobacter coli aerotolerant OR12, a genome-scale metabolic model of Campylobacter coli aerotolerant OR12: 4 reactions and 9 genes.
The model file names no subsystems; reactions are grouped by the subsystem or pathway that their identifiers have in BiGG, VMH, KEGG or MetaCyc, so a group may be only a fragment of its pathway.

1. 2-oxoglutarate synthase (rev), EC 1.2.7.3
   2-Oxoglutarate + Coenzyme A + H+ + Oxidized ferredoxin → CO2 + Succinyl-CoA + Reduced ferredoxin  (cytosol)
   Genes: FOC43_RS04770 and FOC43_RS04765 and FOC43_RS04760 and FOC43_RS04755

2. Pyruvate carboxylase, EC 6.4.1.1
   ATP + Bicarbonate + Pyruvate → ADP + H+ + Oxaloacetate + Phosphate  (cytosol)
   Genes: WP_058914617.1

3. FRD5, EC 1.3.99.1
   Fumarate + Menaquinol 6 → Succinate + Menaquinone 6  (cytosol)
   Genes: FOC43_RS05425 and FOC43_RS05415 and FOC43_RS05420

4. MDH4, EC 1.1.99.16
   L-Malate + Menaquinone 6 → Oxaloacetate + Menaquinol 6  (cytosol)
   Genes: FOC43_RS05500

Subsystem: TCA cycle